GCF_009874195.1 (pascalaldo/bigg_models_data): Pyrimidine metabolism
Organism: an organism or community that the file does not name
19 reactions and 7 genes.
The model file names no subsystems; reactions are grouped by the subsystem or pathway that their identifiers have in BiGG, VMH, KEGG or MetaCyc, so a group may be only a fragment of its pathway.

1. DATP:uridine 5'-phosphotransferase, EC 2.7.1.48
   DATP + Uridine → DADP + H+ + UMP  (cytosol)
   Genes: CLOINNGCF_009874195_10910
   KEGG R01549; MetaNetX MNXR97177

2. DCMP deaminase, EC 3.5.4.12
   DCMP + H2O + H+ → DUMP + Ammonium  (cytosol)
   Genes: CLOINNGCF_009874195_15515 or CLOINNGCF_009874195_16495
   Rhea 22924, 22925; KEGG R01663; MetaNetX MNXR97185

3. DGTP:uridine 5'-phosphotransferase, EC 2.7.1.48
   DGTP + Uridine → DGDP + H+ + UMP  (cytosol)
   Genes: CLOINNGCF_009874195_10910
   KEGG R01880; MetaNetX MNXR97351

4. DTTP:uridine 5'-phosphotransferase, EC 2.7.1.48
   DTTP + Uridine → DTDP + H+ + UMP  (cytosol)
   Genes: CLOINNGCF_009874195_10910
   KEGG R02097; MetaNetX MNXR97811

5. Pyrimidine-nucleoside phosphorylase (cytosine), EC 2.4.2.2
   Cytosine + Alpha-D-Ribose 1-phosphate ⇌ Cytidine + Phosphate  (cytosol)
   Genes: CLOINNGCF_009874195_04900
   KEGG R02296; MetaNetX MNXR103376

6. DATP:cytidine 5'-phosphotransferase, EC 2.7.1.48
   Cytidine + DATP → CMP + DADP + H+  (cytosol)
   Genes: CLOINNGCF_009874195_10910
   KEGG R01548; MetaNetX MNXR97172

7. DCTP:cytidine 5'-phosphotransferase, EC 2.7.1.48
   Cytidine + DCTP → CMP + DCDP + H+  (cytosol)
   Genes: CLOINNGCF_009874195_10910
   KEGG R02371; MetaNetX MNXR97200

8. DGTP:cytidine 5'-phosphotransferase, EC 2.7.1.48
   Cytidine + DGTP → CMP + DGDP + H+  (cytosol)
   Genes: CLOINNGCF_009874195_10910
   KEGG R02091; MetaNetX MNXR97326

9. DTTP:cytidine 5'-phosphotransferase, EC 2.7.1.48
   Cytidine + DTTP → CMP + DTDP + H+  (cytosol)
   Genes: CLOINNGCF_009874195_10910
   KEGG R02096; MetaNetX MNXR97808

10. DUTP:cytidine 5'-phosphotransferase, EC 2.7.1.48
   Cytidine + DUTP ⇌ CMP + DUDP + H+  (cytosol)
   Genes: CLOINNGCF_009874195_10910
   KEGG R02372; MetaNetX MNXR97821

11. ITP:cytidine 5'-phosphotransferase, EC 2.7.1.48
   Cytidine + ITP → CMP + H+ + IDP  (cytosol)
   Genes: CLOINNGCF_009874195_10910 or CLOINNGCF_009874195_21440
   KEGG R00962; MetaNetX MNXR100885

12. Pyruvate kinase(5), EC 2.7.1.40
   H+ + IDP + Phosphoenolpyruvate → ITP + Pyruvate  (cytosol)
   Genes: CLOINNGCF_009874195_14905
   KEGG R00724; MetaNetX MNXR103374

13. Uridine kinase (ITP:Uridine), EC 2.7.1.48
   ITP + Uridine → H+ + IDP + UMP  (cytosol)
   Genes: CLOINNGCF_009874195_10910 or CLOINNGCF_009874195_21440
   KEGG R00970; MetaNetX MNXR105164

14. UTP:cytidine 5'-phosphotransferase, EC 2.7.1.48
   Cytidine + UTP → CMP + H+ + UDP  (cytosol)
   Genes: CLOINNGCF_009874195_10910
   KEGG R00516; MetaNetX MNXR105173

15. RNTR3_2
   CTP + Reduced FMN → DCTP + FMN C17H19N4O9P + H2O  (cytosol)
   Genes: CLOINNGCF_009874195_12935

16. DCTP:uridine 5'-phosphotransferase, EC 2.7.1.48
   DCTP + Uridine → DCDP + H+ + UMP  (cytosol)
   Genes: CLOINNGCF_009874195_10910
   KEGG R02327; MetaNetX MNXR97206

17. RNTR4_2
   Reduced FMN + UTP → DUTP + FMN C17H19N4O9P + H2O  (cytosol)
   Genes: CLOINNGCF_009874195_12935

18. DUTP:uridine 5'-phosphotransferase, EC 2.7.1.48
   DUTP + Uridine → DUDP + H+ + UMP  (cytosol)
   Genes: CLOINNGCF_009874195_10910
   KEGG R02332; MetaNetX MNXR97823

19. UTP:uridine 5'-phosphotransferase, EC 2.7.1.48
   Uridine + UTP → H+ + UDP + UMP  (cytosol)
   Genes: CLOINNGCF_009874195_10910
   KEGG R00967; MetaNetX MNXR105177

Genes: CLOINNGCF_009874195_10910, CLOINNGCF_009874195_15515, CLOINNGCF_009874195_16495, CLOINNGCF_009874195_21440, CLOINNGCF_009874195_14905, CLOINNGCF_009874195_04900, CLOINNGCF_009874195_12935